Path2Models BMID000000141610: Folate biosynthesis
Organism: Yersinia pestis bv. Antiqua (strain Angola)
27 reactions and 18 genes.
The model assigns no subsystems; reactions are grouped by the KEGG pathway of their KEGG reaction, so a group may be only a fragment of its pathway. Arrows are two-way because the pipeline did not curate directions.

reaction | equation | compartment | EC | gene rule | PMID
MNXR14999_i: dihydrofolate:NAD+ oxidoreductase | H(+) + NADH(2-) + folate ⇌ dihydrofolate(2-) + NAD(+) | intracellular | 1.5.1.3 | YpAngola_A0778 | -
MNXR14705_i: 5,6,7,8-tetrahydrofolate:NAD+ oxidoreductase | H(+) + NADH(2-) + dihydrofolate(2-) ⇌ (6S)-5,6,7,8-tetrahydrofolate + NAD(+) | intracellular | 1.5.1.3 | YpAngola_A0778 | -
MNXR14706_i: 5,6,7,8-tetrahydrofolate:NAD+ oxidoreductase | 2 H(+) + 2 NADH(2-) + folate ⇌ (6S)-5,6,7,8-tetrahydrofolate + 2 NAD(+) | intracellular | 1.5.1.3 | YpAngola_A0778 | -
MNXR1561_i: 5,6,7,8-tetrahydrofolate:NADP+ oxidoreductase | H(+) + dihydrofolate(2-) + NADPH ⇌ NADP(+) + (6S)-5,6,7,8-tetrahydrofolate | intracellular | 1.5.1.3 | YpAngola_A0778 | -
MNXR2269_i: dihydrofolate:NADP+ oxidoreductase | H(+) + NADPH + folate ⇌ dihydrofolate(2-) + NADP(+) | intracellular | 1.5.1.3 | YpAngola_A0778 | -
MNXR32670_i: 7,8-dihydropteroate:L-glutamate ligase (ADP-forming) | H(+) + dihydrofolate(2-) + ADP + phosphate ⇌ ATP + L-glutamate + 7,8-dihydropteroate | intracellular | 6.3.2.12, 6.3.2.17 | YpAngola_A0358 | -
MNXR55231_i: 2-amino-4-hydroxy-6-hydroxymethyl-7,8-dihydropteridine-diphosphate:4-aminobenzoate 2-amino-4-hydroxydihydropteridine-6-methenyltransferase | 2-Amino-4-hydroxy-6-hydroxymethyl-7,8-dihydropteridine diphosphate + 4-aminobenzoate ⇌ diphosphate(3-) + 7,8-dihydropteroate | intracellular | 2.5.1.15 | YpAngola_A3986 | -
MNXR1587_i: 2-amino-4-hydroxy-6-hydroxymethyl-7,8-dihydropteridine:4-aminobenzoate 2-amino-4-hydroxydihydropteridine-6-methenyltransferase | H2O + 7,8-dihydropteroate ⇌ 4-aminobenzoate + 2-amino-6-(hydroxymethyl)-7,8-dihydropteridin-4-ol | intracellular | 2.5.1.15 | YpAngola_A3986 | -
MNXR55638_i: ATP:2-amino-4-hydroxy-6-hydroxymethyl-7,8-dihydropteridine 6'-pyrophosphotransferase | H(+) + 2-Amino-4-hydroxy-6-hydroxymethyl-7,8-dihydropteridine diphosphate + AMP ⇌ ATP + 2-amino-6-(hydroxymethyl)-7,8-dihydropteridin-4-ol | intracellular | 2.7.6.3 | YpAngola_A1009 | -
MNXR1567_i: 2-amino-4-hydroxy-6-(D-erythro-1,2,3-trihydroxypropyl)-7,8-dihydropteridine glycolaldehyde-lyase | 7,8-dihydroneopterin ⇌ glycolaldehyde + 2-amino-6-(hydroxymethyl)-7,8-dihydropteridin-4-ol | intracellular | 4.1.2.25 | YpAngola_A0298 | -
MNXR467_i: 4-amino-4-deoxychorismate pyruvate-lyase | H(+) + pyruvate + 4-aminobenzoate ⇌ 4-amino-4-deoxychorismate(1-) | intracellular | 4.1.3.38 | YpAngola_A3495 | -
MNXR30623_i: chorismate:L-glutamine aminotransferase | chorismate(2-) + L-glutamine zwitterion ⇌ 4-amino-4-deoxychorismate(1-) + L-glutamate | intracellular | 2.6.1.85 | YpAngola_A1636 or YpAngola_A3705 | -
MNXR36005_i: Tetrahydrofolyl-[Glu](n):L-glutamate gamma-ligase (ADP-forming) | Tetrahydrofolyl-[Glu](n) + ATP + L-glutamate ⇌ Tetrahydrofolyl-[Glu](n) + ADP + phosphate | intracellular | 6.3.2.17 | YpAngola_A0358 | -
MNXR55940_i: Tetrahydrofolate:L-glutamate gamma-ligase (ADP-forming) | ATP + (6S)-5,6,7,8-tetrahydrofolate + L-glutamate ⇌ a tetrahydrofolate-glutamate + ADP + phosphate | intracellular | 6.3.2.17 | YpAngola_A0358 | -
MNXR61132_i: GTP 8,9-lyase (cyclic pyranopterin monophosphate-forming) | H2O + GTP ⇌ diphosphate(3-) + cyclic pyranopterin monophosphate hydrate | intracellular | 4.1.99.18 | YpAngola_A1434 or YpAngola_A1435 | -
MNXR61133_i: R09395 | cyclic pyranopterin monophosphate hydrate + 2 a sulfur acceptor ⇌ Molybdopterin | intracellular | - | YpAngola_A1436 or YpAngola_A1437 | -
MNXR14707_i: 5,6,7,8-tetrahydrofolate:NADP+ oxidoreductase | 2 H(+) + 2 NADPH + folate ⇌ 2 NADP(+) + (6S)-5,6,7,8-tetrahydrofolate | intracellular | 1.5.1.3 | YpAngola_A0778 | -
MNXR8748_i: 7-aminomethyl-7-carbaguanine:NADP+ oxidoreductase | 3 H(+) + 7-cyano-7-deazaguanine + 2 NADPH ⇌ 7-ammoniomethyl-7-deazaguanine + 2 NADP(+) | intracellular | 1.7.1.13 | YpAngola_A3157 | -
MNXR59148_i: GTP 8,9-hydrolase | H(+) + H2O + GTP ⇌ Formamidopyrimidine nucleoside triphosphate | intracellular | 3.5.4.16 | YpAngola_A3014 | -
MNXR59764_i: formamidopyrimidine nucleoside triphosphate amidohydrolase | H2O + Formamidopyrimidine nucleoside triphosphate ⇌ 2 H(+) + formate + triaminopyrimidine triphosphate | intracellular | 3.5.4.16 | YpAngola_A3014 | -
MNXR59765_i: 2,5-Diaminopyrimidine nucleoside triphosphate mutase | H(+) + triaminopyrimidine triphosphate ⇌ 2,5-Diamino-6-(5'-triphosphoryl-3',4'-trihydroxy-2'-oxopentyl)- amino-4-oxopyrimidine | intracellular | 3.5.4.16 | YpAngola_A3014 | -
MNXR59688_i: 2-Amino-4-hydroxy-6-(erythro-1,2,3-trihydroxypropyl) dihydropteridine triphosphate hydrolase | H(+) + H2O + 7,8-dihydroneopterin 3'-triphosphate(4-) ⇌ 2,5-Diamino-6-(5'-triphosphoryl-3',4'-trihydroxy-2'-oxopentyl)- amino-4-oxopyrimidine | intracellular | 3.5.4.16 | YpAngola_A3014 | -
MNXR19155_i: 7-carboxy-7-carbaguanine:ammonia ligase (ADP-forming) | H(+) + H2O + 7-cyano-7-deazaguanine + ADP + phosphate ⇌ NH4(+) + ATP + 7-carboxy-7-deazaguanine | intracellular | 6.3.4.20 | YpAngola_A3046 | -
MNXR61298_i: 6-carboxy-5,6,7,8-tetrahydropterin ammonia-lyase | H(+) + 6-carboxy-5,6,7,8-tetrahydropterin ⇌ NH4(+) + 7-carboxy-7-deazaguanine | intracellular | 4.3.99.3 | YpAngola_A0977 | -
MNXR603_i: 2-Amino-4-hydroxy-6-(erythro-1,2,3-trihydroxypropyl) dihydropteridine triphosphate phosphohydrolase (alkaline optimum) | 3 H2O + 7,8-dihydroneopterin 3'-triphosphate(4-) ⇌ 2 H(+) + 3 phosphate + 7,8-dihydroneopterin | intracellular | 3.1.3.1 | YpAngola_A2291 | -
MNXR4511_i: 2-amino-4-hydroxy-6-(erythro-1,2,3-trihydroxypropyl) dihydropteridine triphosphate lyase | H(+) + triphosphate(4-) + 6-pyruvoyl-5,6,7,8-tetrahydropterin ⇌ H(+) + 7,8-dihydroneopterin 3'-triphosphate(4-) | intracellular | 4.2.3.12 | YpAngola_A0976 | -
MNXR19140_i: 7,8-dihydroneopterin 3'-triphosphate acetaldehyde-lyase (6-carboxy-5,6,7,8-tetrahydropterin and triphosphate-forming) | H(+) + H2O + 7,8-dihydroneopterin 3'-triphosphate(4-) ⇌ 2 H(+) + 6-carboxy-5,6,7,8-tetrahydropterin + triphosphate(4-) + acetaldehyde | intracellular | 4.1.2.50 | YpAngola_A0976 | -

Genes: YpAngola_A0778, YpAngola_A1636, YpAngola_A3705, YpAngola_A3495, YpAngola_A0358, YpAngola_A3986, YpAngola_A1009, YpAngola_A0298, YpAngola_A3014, YpAngola_A2291, YpAngola_A0976, YpAngola_A1434, YpAngola_A1435, YpAngola_A1436, YpAngola_A1437, YpAngola_A0977, YpAngola_A3046, YpAngola_A3157